Peptidoglycan biosynthesis in an organism or community that the file does not name
Subsystem of FNEB6-bin-6 (celawson87/reverseEcology), a genome-scale metabolic model of an organism or community that the file does not name. It holds 6 reactions and 5 genes.
The model file names no subsystems; reactions are grouped by the subsystem or pathway that their identifiers have in BiGG, VMH, KEGG or MetaCyc, so a group may be only a fragment of its pathway.

reaction | equation | compartment | EC | gene rule | PMID
rxn02009_c: UDP N acetylmuramoyl L alanyl D glutamate L lysine gamma ligase ADP forming | ATP + L-Lysine + UDP-N-acetylmuramoyl-L-alanyl-D-glutamate ⇌ ADP + Phosphate + H+ + UDP-N-acetylmuramoyl-L-alanyl-D-glutamyl-L-lysine | cytosol | 6.3.2.7 | FNEB6-bin-6_CDS_8688 | -
rxn03901_c: Undecaprenyl-diphosphate phosphohydrolase | H2O + Bactoprenyl diphosphate → Phosphate + 2 H+ + Undecaprenylphosphate | cytosol | 3.6.1.27 | FNEB6-bin-6_CDS_7981 | -
rxn03903_c: UDPMurAcoyl L Ala D gamma Glu L Lys D Ala D Ala undecaprenyl phosphate phospho N acetylmuramoyl pentapeptide transferase | Undecaprenylphosphate + UDPMurAc(oyl-L-Ala-D-gamma-Glu-L-Lys-D-Ala-D-Ala) ⇌ UMP + MurAc(oyl-L-Ala-D-gamma-Glu-L-Lys-D-Ala-D-Ala)-diphospho- undecaprenol | cytosol | 2.7.8.13 | FNEB6-bin-6_CDS_4890 | -
rxn03904_c: UDP N acetylmuramoyl L alanyl gamma D glutamyl meso 2 6 diaminopimeloyl D alanyl D alanine undecaprenyl phosphate phospho N acetylmuramoyl pentapeptide transferase | Undecaprenylphosphate + UDP-N-acetylmuramoyl-L-alanyl-D-glutamyl-6-carboxy-L-lysyl-D-alanyl- D-alanine ⇌ UMP + Undecaprenyl-diphospho-N-acetylmuramoyl-L-alanyl-D-glutamyl-meso-2-6-diaminopimeloyl-D-alanyl-D-alanine | cytosol | 2.7.8.13 | FNEB6-bin-6_CDS_4890 | -
rxn03408_c: UDP N acetyl D glucosamine undecaprenyl diphospho N acetylmuramoyl L alanyl gamma D glutamyl meso 2 6 diaminopimeloyl D alanyl D alanine 4 beta N acetylglucosaminlytransferase | UDP-N-acetylglucosamine + Undecaprenyl-diphospho-N-acetylmuramoyl-L-alanyl-D-glutamyl-meso-2-6-diaminopimeloyl-D-alanyl-D-alanine ⇌ UDP + Undecaprenyl-diphospho-N-acetylmuramoyl--N-acetylglucosamine-L-ala-D-glu-meso-2-6-diaminopimeloyl-D-ala-D-ala | cytosol | 2.4.1.227 | FNEB6-bin-6_CDS_4887 or FNEB6-bin-6_CDS_7265 | -
rxn03933_c: UDP N acetyl D glucosamine N acetyl alpha D muramyloyl L Ala gamma D Glu L Lys D Ala D Ala diphosphoundecaprenol 4 beta N acetylglucosaminlytransferase | UDP-N-acetylglucosamine + MurAc(oyl-L-Ala-D-gamma-Glu-L-Lys-D-Ala-D-Ala)-diphospho- undecaprenol ⇌ UDP + Undecaprenyl-diphospho-N-acetylmuramoyl-(N-acetylglucosamine)-L-alanyl-gamma-D-glutamyl-L-lysyl-D-alanyl-D-alanine | cytosol | 2.4.1.227 | FNEB6-bin-6_CDS_4887 or FNEB6-bin-6_CDS_7265 | -

Genes: FNEB6-bin-6_CDS_4887, FNEB6-bin-6_CDS_7265, FNEB6-bin-6_CDS_4890, FNEB6-bin-6_CDS_8688, FNEB6-bin-6_CDS_7981